Metabolic pathways - Argentina anserina (silverweed cinquefoil) (part 5 of 9)
KEGG pathway aans01100
Organism: Argentina anserina (silverweed cinquefoil) (Eukaryotes > Plants > Eudicots > Rose family)
Genes are placed on KEGG's reference pathway by orthology. The organism may not use every step.
Only part of this genome's gene assignments is listed here.

Thiamine biosynthesis, plants, AIR (+ NAD+) => TMP/thiamine/TPP (module M00897, partly present)
(4) 4-Amino-2-methyl-5-(phosphooxymethyl)pyrimidine <=> 4-Amino-5-hydroxymethyl-2-methylpyrimidine diphosphate. Reaction R04509 (126794239), as in step 3 of module M00899.
(5) 4-Amino-5-hydroxymethyl-2-methylpyrimidine diphosphate + 2-(2-Carboxy-4-methylthiazol-5-yl)ethyl phosphate <=> Thiamin monophosphate. 4-Amino-5-hydroxymethyl-2-methylpyrimidine diphosphate + 2-(2-Carboxy-4-methylthiazol-5-yl)ethyl phosphate <=> Thiamin monophosphate + Diphosphate + CO2 (R10712, EC 2.5.1.3). Catalysed by hydroxymethylpyrimidine kinase / phosphomethylpyrimidine kinase / thiamine-phosphate diphosphorylase: 126794239.
(6) Thiamin monophosphate <=> Thiamine. Thiamin monophosphate + H2O <=> Thiamine + Orthophosphate (R02135, EC 3.1.3.100). Catalysed by ribosome biogenesis GTPase / thiamine phosphate phosphatase: 126792740.
(7) Thiamine <=> Thiamin diphosphate. ATP + Thiamine <=> AMP + Thiamin diphosphate (R00619, EC 2.7.6.2). Catalysed by thiamine pyrophosphokinase: 126784745.

Ascorbate biosynthesis, animals, glucose-1P => ascorbate (module M00129, partly present)
(1) D-Glucose 1-phosphate <=> UDP-glucose. Reaction R00289 (126786655, 126783217, 126803400), as in step 1 of module M00854.
(2) UDP-glucose <=> UDP-glucuronate. Reaction R00286 (126791938, 126793089, 126796493, 126801765), as in step 1 of module M00997.
(3) UDP-glucuronate <=> beta-D-Glucuronoside. Reaction R01383.
(4) beta-D-Glucuronoside <=> D-Glucuronate. Reaction R01478.
(5) D-Glucuronate <=> L-Gulonate. L-Gulonate + NADP+ <=> D-Glucuronate + NADPH + H+ (R01481, EC 1.1.1.2). Catalysed by alcohol dehydrogenase (NADP+): 126790605, 126800422, 126801061.
(6) L-Gulonate <=> L-Gulono-1,4-lactone. Reaction R02933.
(7) L-Gulono-1,4-lactone => Ascorbate. L-Gulono-1,4-lactone + Oxygen <=> L-xylo-Hexulonolactone + Hydrogen peroxide (R03184, EC 1.1.3.8). Catalysed by L-gulonolactone oxidase: 126782452, 126801459, 126801479. Then: Ascorbate <=> L-xylo-Hexulonolactone (R00647). Non-enzymatic. Alternatively: L-Gulono-1,4-lactone + Oxygen <=> Ascorbate + Hydrogen peroxide (R10053, EC 1.1.3.8). Catalysed by L-gulonolactone oxidase: 126782452, 126801459, 126801479.

Tyrosine degradation, tyrosine => homogentisate (module M00044, partly present)
(1) L-Tyrosine <=> 3-(4-Hydroxyphenyl)pyruvate. L-Tyrosine + 2-Oxoglutarate <=> 3-(4-Hydroxyphenyl)pyruvate + L-Glutamate (R00734, EC 2.6.1.1, 2.6.1.5, 2.6.1.9). Catalysed by aspartate aminotransferase, chloroplastic: 126805552; tyrosine aminotransferase: 126789171, 126799341; histidinol-phosphate aminotransferase: 126801804; aspartate aminotransferase, cytoplasmic: 126782169, 126805515; aspartate aminotransferase, mitochondrial: 126797889; bifunctional aspartate aminotransferase and glutamate/aspartate-prephenate aminotransferase: 126795834.
(2) 3-(4-Hydroxyphenyl)pyruvate <=> Homogentisate. Reaction R02521.
(3) Homogentisate <=> 4-Maleylacetoacetate. Homogentisate + Oxygen <=> 4-Maleylacetoacetate (R02519, EC 1.13.11.5). Catalysed by homogentisate 1,2-dioxygenase: 126786597.
(4) 4-Maleylacetoacetate <=> 4-Fumarylacetoacetate (R03181, EC 5.2.1.2). Catalysed by maleylacetoacetate isomerase: 126795254.
(5) 4-Fumarylacetoacetate <=> Acetoacetate + Fumarate. Acetoacetate + Fumarate <=> 4-Fumarylacetoacetate + H2O (R01364, EC 3.7.1.2). Catalysed by fumarylacetoacetase: 126786413.

Coenzyme A biosynthesis, pantothenate => CoA (module M00120, partly present)
(1) Pantothenate <=> D-4'-Phosphopantothenate. ATP + Pantothenate <=> ADP + D-4'-Phosphopantothenate (R03018, EC 2.7.1.33). Catalysed by type II pantothenate kinase: 126792627.
(2) D-4'-Phosphopantothenate <=> (R)-4'-Phosphopantothenoyl-L-cysteine. ATP + D-4'-Phosphopantothenate + L-Cysteine <=> AMP + Diphosphate + (R)-4'-Phosphopantothenoyl-L-cysteine (R04230, EC 6.3.2.51). Catalysed by phosphopantothenate---cysteine ligase (ATP): 126794129.
(3) (R)-4'-Phosphopantothenoyl-L-cysteine <=> Pantetheine 4'-phosphate. (R)-4'-Phosphopantothenoyl-L-cysteine <=> Pantetheine 4'-phosphate + CO2 (R03269, EC 4.1.1.36). Catalysed by phosphopantothenoylcysteine decarboxylase: 126795070.
(4) Pantetheine 4'-phosphate <=> Dephospho-CoA. Reaction R03035.
(5) Dephospho-CoA <=> CoA. ATP + Dephospho-CoA <=> ADP + CoA (R00130, EC 2.7.1.24). Catalysed by dephospho-CoA kinase: 126782202.

Urea cycle (module M00029, partly present)
(1) Ammonia <=> Carbamoyl phosphate. Reaction R00149.
(2) Carbamoyl phosphate + L-Ornithine <=> L-Citrulline. Carbamoyl phosphate + L-Ornithine <=> Orthophosphate + L-Citrulline (R01398, EC 2.1.3.3). Catalysed by ornithine carbamoyltransferase: 126784951.
(3) L-Citrulline + L-Aspartate <=> N-(L-Arginino)succinate. Reaction R01954.
(4) N-(L-Arginino)succinate <=> L-Arginine + Fumarate. N-(L-Arginino)succinate <=> Fumarate + L-Arginine (R01086, EC 4.3.2.1). Catalysed by argininosuccinate lyase: 126796399.
(5) L-Arginine <=> L-Ornithine + Urea. Reaction R00551 (126803356), as in step 1 of module M00134.

CMP-KDO biosynthesis, ribulose-5P => CMP-KDO (module M00063, partly present)
(1) D-Ribulose 5-phosphate <=> D-Arabinose 5-phosphate. D-Arabinose 5-phosphate <=> D-Ribulose 5-phosphate (R01530, EC 5.3.1.13). Catalysed by arabinose-5-phosphate isomerase: 126783531.
(2) D-Arabinose 5-phosphate <=> 3-Deoxy-D-manno-octulosonate 8-phosphate. 3-Deoxy-D-manno-octulosonate 8-phosphate + Orthophosphate <=> Phosphoenolpyruvate + D-Arabinose 5-phosphate + H2O (R03254, EC 2.5.1.55). Catalysed by 2-dehydro-3-deoxyphosphooctonate aldolase (KDO 8-P synthase): 126788688.
(3) 3-Deoxy-D-manno-octulosonate 8-phosphate <=> 3-Deoxy-D-manno-octulosonate. Reaction R03350.
(4) 3-Deoxy-D-manno-octulosonate <=> CMP-3-deoxy-D-manno-octulosonate. CTP + 3-Deoxy-D-manno-octulosonate <=> Diphosphate + CMP-3-deoxy-D-manno-octulosonate (R03351, EC 2.7.7.38). Catalysed by 3-deoxy-manno-octulosonate cytidylyltransferase (CMP-KDO synthetase): 126787103.

Biotin biosynthesis, pimeloyl-ACP/CoA => biotin (module M00123, partly present)
(1) Pimeloyl-[acyl-carrier protein] <=> 8-Amino-7-oxononanoate. Pimeloyl-[acyl-carrier protein] + L-Alanine <=> 8-Amino-7-oxononanoate + Acyl-carrier protein + CO2 (R10124, EC 2.3.1.47). Catalysed by 8-amino-7-oxononanoate synthase: 126801766.
(2) New starting compound: Pimeloyl-CoA <=> 8-Amino-7-oxononanoate. Pimeloyl-CoA + L-Alanine <=> 8-Amino-7-oxononanoate + CoA + CO2 (R03210, EC 2.3.1.47). Catalysed by 8-amino-7-oxononanoate synthase: 126801766.
(3) 8-Amino-7-oxononanoate <=> 7,8-Diaminononanoate. Reaction R03231.
(4) 7,8-Diaminononanoate <=> Dethiobiotin. Reaction R03182.
(5) Dethiobiotin <=> Biotin. Dethiobiotin + Sulfur donor + 2 S-Adenosyl-L-methionine + 2 e- + 2 H+ <=> Biotin + 2 L-Methionine + 2 5'-Deoxyadenosine (R01078, EC 2.8.1.6). Catalysed by biotin synthase: 126791427.

Isoleucine biosynthesis, pyruvate => 2-oxobutanoate (module M00535, partly present)
(1) Pyruvate <=> (R)-2-Methylmalate. Reaction R07399.
(2) (R)-2-Methylmalate <=> 2-Methylmaleate. (R)-2-Methylmalate <=> 2-Methylmaleate + H2O (R03896, EC 4.2.1.35). Catalysed by 3-isopropylmalate/(R)-2-methylmalate dehydratase large subunit: 126792721; 3-isopropylmalate/(R)-2-methylmalate dehydratase small subunit: 126793682.
(3) 2-Methylmaleate <=> D-erythro-3-Methylmalate. 2-Methylmaleate + H2O <=> D-erythro-3-Methylmalate (R03898, EC 4.2.1.35). Catalysed by 3-isopropylmalate/(R)-2-methylmalate dehydratase large subunit: 126792721; 3-isopropylmalate/(R)-2-methylmalate dehydratase small subunit: 126793682.
(4) D-erythro-3-Methylmalate <=> 2-Oxobutanoate. 2-Oxobutanoate + CO2 + NADH + H+ <=> D-erythro-3-Methylmalate + NAD+ (R00994, EC 1.1.1.85). Catalysed by 3-isopropylmalate dehydrogenase: 126784709.

Glycine cleavage system (module M00621, partly present)
(1) Glycine + Lipoylprotein <=> [Protein]-S8-aminomethyldihydrolipoyllysine + CO2 (R03425, EC 1.4.4.2). Catalysed by glycine cleavage system P protein (glycine dehydrogenase): 126785378.
(2) [Protein]-S8-aminomethyldihydrolipoyllysine + Tetrahydrofolate <=> Dihydrolipoylprotein + 5,10-Methylenetetrahydrofolate + Ammonia (R04125, EC 2.1.2.10). Catalysed by glycine cleavage system T protein (aminomethyltransferase): 126786676.
(3) Dihydrolipoylprotein <=> Lipoylprotein. Reaction R03815.
(4) From the substrate of step 2: Glycine + Tetrahydrofolate <=> Ammonia + 5,10-Methylenetetrahydrofolate. Reaction R01221 (126785378, 126786676), as in step 10 of module M00532.

Keratan sulfate degradation (module M00079, partly present)
(1) Keratan sulfate <=> (Gal)2 (GlcNAc)2 (S)3. Reaction R07805.
(2) (Gal)2 (GlcNAc)2 (S)3 <=> (Gal)2 (GlcNAc)2 (S)2. Reaction R07806.
(3) (Gal)2 (GlcNAc)2 (S)2 <=> (Gal)1 (GlcNAc)2 (S)2. G01977 + H2O <=> G13073 + D-Galactose (R07807, EC 3.2.1.23). Catalysed by beta-galactosidase: 126801234.
(4) (Gal)1 (GlcNAc)2 (S)2 <=> (Gal)1 (GlcNAc)2 (S)1. Reaction R07808.
(5) (Gal)1 (GlcNAc)2 (S)1 <=> (Gal)1 (GlcNAc)1 (S)1. G13074 + H2O <=> G01391 + N-Acetyl-D-glucosamine (R07809, EC 3.2.1.52). Catalysed by hexosaminidase: 126794807, 126801620.
* Alternative to steps 4-5: (Gal)1 (GlcNAc)2 (S)2 <=> (Gal)1 (GlcNAc)1 (S)1. G13073 + H2O <=> G01391 + N-Acetyl-D-glucosamine 6-sulfate (R07810, EC 3.2.1.52). Catalysed by hexosaminidase: 126794807, 126801620.

Phenylalanine biosynthesis, chorismate => arogenate => phenylalanine (module M00910, partly present)
(1) Chorismate <=> Prephenate (R01715, EC 5.4.99.5). Catalysed by chorismate mutase: 126784683, 126791527, 126798764.
(2) Prephenate <=> L-Arogenate. Oxaloacetate + L-Arogenate <=> L-Aspartate + Prephenate (R01731, EC 2.6.1.78). Catalysed by bifunctional aspartate aminotransferase and glutamate/aspartate-prephenate aminotransferase: 126795834. Alternatively: L-Arogenate + 2-Oxoglutarate <=> Prephenate + L-Glutamate (R07276, EC 2.6.1.79). Catalysed by bifunctional aspartate aminotransferase and glutamate/aspartate-prephenate aminotransferase: 126795834.
(3) L-Arogenate <=> L-Phenylalanine. Reaction R00691.

Pantothenate biosynthesis, 2-oxoisovalerate/spermine => pantothenate (module M00913, partly present)
(1) 3-Methyl-2-oxobutanoic acid <=> 2-Dehydropantoate. 5,10-Methylenetetrahydrofolate + 3-Methyl-2-oxobutanoic acid + H2O <=> Tetrahydrofolate + 2-Dehydropantoate (R01226, EC 2.1.2.11). Catalysed by 3-methyl-2-oxobutanoate hydroxymethyltransferase: 126803958.
(2) 2-Dehydropantoate <=> (R)-Pantoate. Reaction R02472.
(3) New starting compound: Spermine <=> 3-Aminopropanal. Reaction R09076.
(4) 3-Aminopropanal <=> beta-Alanine. 3-Aminopropanal + NAD+ + H2O <=> beta-Alanine + NADH + H+ (R00904, EC 1.2.1.3). Catalysed by aldehyde dehydrogenase (NAD+): 126783566, 126790303, 126794357, 126798733, 126800451, 126804985; aldehyde dehydrogenase family 7 member A1: 126804059.
(5) (R)-Pantoate + beta-Alanine <=> Pantothenate. ATP + (R)-Pantoate + beta-Alanine <=> AMP + Diphosphate + Pantothenate (R02473, EC 6.3.2.1). Catalysed by pantoate--beta-alanine ligase: 126785455.

GPI-anchor remodeling (module M00983, partly present)
(1) C22970 <=> C22971. C22970 + H2O <=> C22971 + Hexadecanoic acid (R13398, EC 3.-.-.-). Catalysed by GPI inositol-deacylase: 126798805.
(2) C22971 <=> C22963. C22971 + H2O <=> C22963 + Ethanolamine phosphate (R13399, EC 3.1.-.-). Catalysed by ethanolamine phosphate phosphodiesterase: 126795304, 126798645.
(3) C22963 <=> C22964. C22963 + H2O <=> C22964 + Unsaturated fatty acid (R13394, EC 3.1.1.-). Catalysed by post-GPI attachment to proteins factor 3: 126788468, 126804141.
(4) C22964 <=> C22965. Reaction R13396.

Serine biosynthesis, glycerate-3P => serine (module M00020, partly present)
(1) 3-Phospho-D-glycerate <=> 3-Phosphonooxypyruvate. Reaction R01513.
(2) 3-Phosphonooxypyruvate <=> O-Phospho-L-serine. O-Phospho-L-serine + 2-Oxoglutarate <=> 3-Phosphonooxypyruvate + L-Glutamate (R04173, EC 2.6.1.52). Catalysed by phosphoserine aminotransferase: 126782226.
(3) O-Phospho-L-serine <=> L-Serine. O-Phospho-L-serine + H2O <=> L-Serine + Orthophosphate (R00582, EC 3.1.3.3). Catalysed by phosphoserine phosphatase: 126794288.

Methionine degradation (module M00035, partly present)
(1) L-Methionine <=> S-Adenosyl-L-methionine. Reaction R00177.
(2) S-Adenosyl-L-methionine <=> S-Adenosyl-L-homocysteine. S-Adenosyl-L-methionine + DNA cytosine <=> S-Adenosyl-L-homocysteine + 5-Methylcytosine in DNA (R04858, EC 2.1.1.37). Catalysed by DNA (cytosine-5)-methyltransferase 3: 126799130.
(3) S-Adenosyl-L-homocysteine <=> L-Homocysteine. S-Adenosyl-L-homocysteine + H2O <=> Adenosine + L-Homocysteine (R00192, EC 3.13.2.1). Catalysed by adenosylhomocysteinase: 126790260.
(4) L-Serine + L-Homocysteine <=> L-Cystathionine. Reaction R01290.

Galactose degradation, Leloir pathway, galactose => alpha-D-glucose-1P (module M00632, partly present)
(1) D-Galactose <=> alpha-D-Galactose. Reaction R10619.
(2) alpha-D-Galactose <=> alpha-D-Galactose 1-phosphate. Reaction R01092.
(3) alpha-D-Galactose 1-phosphate + UDP-glucose <=> UDP-alpha-D-galactose + D-Glucose 1-phosphate. UDP-glucose + alpha-D-Galactose 1-phosphate <=> D-Glucose 1-phosphate + UDP-alpha-D-galactose (R00955, EC 2.7.7.12). Catalysed by UDPglucose--hexose-1-phosphate uridylyltransferase: 126804677.
(4) UDP-alpha-D-galactose <=> UDP-glucose. UDP-glucose <=> UDP-alpha-D-galactose (R00291, EC 5.1.3.2). Catalysed by UDP-glucose 4-epimerase: 126793308, 126793582.

Phosphatidylcholine (PC) biosynthesis, choline => PC (module M00090, partly present)
(1) Choline <=> Choline phosphate. ATP + Choline <=> ADP + Choline phosphate (R01021, EC 2.7.1.32). Catalysed by choline/ethanolamine kinase: 126785404.
(2) Choline phosphate <=> CDP-choline. CTP + Choline phosphate <=> Diphosphate + CDP-choline (R01890, EC 2.7.7.15). Catalysed by choline-phosphate cytidylyltransferase: 126789528.
(3) CDP-choline <=> Phosphatidylcholine. Reaction R01321.

Glycogen degradation, glycogen => glucose-6P (module M00855, partly present)
(1) Starch <=> D-Glucose 1-phosphate. Starch + Orthophosphate <=> Amylose + D-Glucose 1-phosphate (R02111, EC 2.4.1.1). Catalysed by glycogen phosphorylase: 126787601, 126789220, 126790227, 126801123; 4-alpha-glucanotransferase: 126782473, 126803752.
(2) D-Glucose 1-phosphate <=> D-Glucose 6-phosphate (R08639, EC 5.4.2.2). Catalysed by phosphoglucomutase: 126791294, 126804117.

Further reactions
* Zymosterol <=> Fecosterol. S-Adenosyl-L-methionine + Zymosterol <=> S-Adenosyl-L-homocysteine + Fecosterol (R04427, EC 2.1.1.41). Catalysed by sterol 24-C-methyltransferase: 126801448.
* Vindoline + Catharanthine <=> 3',4'-Anhydrovinblastine (R05858). Catalysed by peroxidase PRX1: 126783961.
* (9Z,12Z,15Z)-Octadecatrienoic acid <=> 13(S)-HPOT. (9Z,12Z,15Z)-Octadecatrienoic acid + Oxygen <=> 13(S)-HPOT (R07869, EC 1.13.11.12). Catalysed by lipoxygenase: 126789425.
* 13(S)-HPOT <=> (9Z,15Z)-(13S)-12,13-Epoxyoctadeca-9,11,15-trienoic acid. 13(S)-HPOT <=> (9Z,15Z)-(13S)-12,13-Epoxyoctadeca-9,11,15-trienoic acid + H2O (R07863, EC 4.2.1.92). Catalysed by hydroperoxide dehydratase: 126783772.
* (9S,13S,15Z)-12-Oxophyto-10,15-dienoate <=> (9S,13S,15Z)-12-Oxo-10,11-dihydrophyto-15-enoate. (9S,13S,15Z)-12-Oxo-10,11-dihydrophyto-15-enoate + NADP+ <=> (9S,13S,15Z)-12-Oxophyto-10,15-dienoate + NADPH + H+ (R03401, EC 1.3.1.42). Catalysed by 12-oxophytodienoic acid reductase: 126796049.
* (9S,13S,15Z)-12-Oxo-10,11-dihydrophyto-15-enoate <=> OPC8-CoA. ATP + (9S,13S,15Z)-12-Oxo-10,11-dihydrophyto-15-enoate + CoA <=> AMP + Diphosphate + OPC8-CoA (R07887, EC 6.2.1.-). Catalysed by OPC-8:0 CoA ligase 1: 126784329.
* OPC8-CoA <=> trans-2-Enoyl-OPC8-CoA. OPC8-CoA + FAD <=> trans-2-Enoyl-OPC8-CoA + FADH2 (R07888, EC 1.3.3.6). Catalysed by acyl-CoA oxidase: 126793694.
* OPC6-CoA <=> trans-2-Enoyl-OPC6-CoA. OPC6-CoA + FAD <=> trans-2-Enoyl-OPC6-CoA + FADH2 (R07892, EC 1.3.3.6). Catalysed by acyl-CoA oxidase: 126793694.
* OPC4-CoA <=> trans-2-Enoyl-OPC4-CoA. OPC4-CoA + FAD <=> trans-2-Enoyl-OPC4-CoA + FADH2 (R07896, EC 1.3.3.6). Catalysed by acyl-CoA oxidase: 126793694.
* 4-Coumarate <=> p-Coumaroyl-CoA. ATP + 4-Coumarate + CoA <=> AMP + Diphosphate + p-Coumaroyl-CoA (R01616, EC 6.2.1.12). Catalysed by 4-coumarate--CoA ligase: 126786574.
* p-Coumaroyl-CoA <=> 4-Coumaroylshikimate. p-Coumaroyl-CoA + Shikimate <=> CoA + 4-Coumaroylshikimate (R02416, EC 2.3.1.133). Catalysed by shikimate O-hydroxycinnamoyltransferase: 126787333, 126791349, 126792327.
* 5-O-Caffeoylshikimic acid <=> Caffeoyl-CoA. 5-O-Caffeoylshikimic acid + CoA <=> Caffeoyl-CoA + Shikimate (R07433, EC 2.3.1.133). Catalysed by shikimate O-hydroxycinnamoyltransferase: 126787333, 126791349, 126792327.
* Coniferyl aldehyde <=> 5-Hydroxyconiferaldehyde. Coniferyl aldehyde + NADPH + H+ + Oxygen <=> 5-Hydroxyconiferaldehyde + NADP+ + H2O (R06572, EC 1.14.13.-). Catalysed by ferulate-5-hydroxylase: 126793061.
* 5-Hydroxyconiferaldehyde <=> Sinapoyl aldehyde. 5-Hydroxyconiferaldehyde + S-Adenosyl-L-methionine <=> Sinapoyl aldehyde + S-Adenosyl-L-homocysteine (R06576, EC 2.1.1.68). Catalysed by caffeic acid 3-O-methyltransferase / acetylserotonin O-methyltransferase / flavone 3'-O-methyltransferase: 126783326, 126804089.
* Citrate <=> Acetyl-CoA. ATP + Citrate + CoA <=> ADP + Orthophosphate + Acetyl-CoA + Oxaloacetate (R00352, EC 2.3.3.8). Catalysed by ATP citrate (pro-S)-lyase: 126790367.
* 2-Oxoglutarate <=> L-Glutamate. L-Glutamate + NADP+ + H2O <=> 2-Oxoglutarate + Ammonia + NADPH + H+ (R00248, EC 1.4.1.4). Catalysed by glutamate dehydrogenase (NADP+): 126798912.
* ent-Kaurene <=> Kaur-16-en-18-ol. ent-Kaurene + [Reduced NADPH---hemoprotein reductase] + Oxygen <=> Kaur-16-en-18-ol + [Oxidized NADPH---hemoprotein reductase] + H2O (R06291, EC 1.14.14.86). Catalysed by ent-kaurene oxidase: 126782957.
* Kaur-16-en-18-ol <=> Kaur-16-en-18-al. Kaur-16-en-18-ol + [Reduced NADPH---hemoprotein reductase] + Oxygen <=> Kaur-16-en-18-al + [Oxidized NADPH---hemoprotein reductase] + 2 H2O (R06292, EC 1.14.14.86). Catalysed by ent-kaurene oxidase: 126782957.
* Kaur-16-en-18-al <=> Kaur-16-en-18-oic acid. Kaur-16-en-18-al + [Reduced NADPH---hemoprotein reductase] + Oxygen <=> Kaur-16-en-18-oic acid + [Oxidized NADPH---hemoprotein reductase] + H2O (R06293, EC 1.14.14.86). Catalysed by ent-kaurene oxidase: 126782957.
* (S)-Scoulerine <=> Isocorypalmine. S-Adenosyl-L-methionine + (S)-Scoulerine <=> S-Adenosyl-L-homocysteine + Isocorypalmine (R03835, EC 2.1.1.117). Catalysed by (S)-scoulerine 9-O-methyltransferase: 126785966, 126786871, 126787924, 126788651.
* Isopentenyl phosphate <=> Isopentenyl diphosphate. ATP + Isopentenyl phosphate <=> ADP + Isopentenyl diphosphate (R10093, EC 2.7.4.26). Catalysed by isopentenyl phosphate kinase: 126790896.
* (S)-2,3-Epoxysqualene <=> beta-Amyrin (R06469, EC 5.4.99.39). Catalysed by beta-amyrin synthase: 126799713.
* beta-D-Glucose 6-phosphate <=> D-Glucono-1,5-lactone 6-phosphate. beta-D-Glucose 6-phosphate + NADP+ <=> D-Glucono-1,5-lactone 6-phosphate + NADPH + H+ (R02736, EC 1.1.1.363, 1.1.1.49). Catalysed by glucose-6-phosphate 1-dehydrogenase: 126797890, 126798441.
* beta-D-Glucose 6-phosphate <=> D-Glucono-1,5-lactone 6-phosphate. beta-D-Glucose 6-phosphate + NAD+ <=> D-Glucono-1,5-lactone 6-phosphate + NADH + H+ (R10907, EC 1.1.1.363). Catalysed by glucose-6-phosphate 1-dehydrogenase: 126797890, 126798441.
* alpha-D-Glucose 6-phosphate <=> beta-D-Glucose 6-phosphate (R02739, EC 5.1.3.15, 5.3.1.9). Catalysed by glucose-6-phosphate 1-epimerase: 126791276, 126803963; glucose-6-phosphate isomerase: 126784764, 126793110.
* Malonyl-[acp] methyl ester <=> 3-Ketoglutaryl-[acp] methyl ester. Malonyl-[acp] methyl ester + Malonyl-[acyl-carrier protein] <=> 3-Ketoglutaryl-[acp] methyl ester + CO2 + Acyl-carrier protein (R10115, EC 2.3.1.179). Catalysed by 3-oxoacyl-[acyl-carrier-protein] synthase II: 126798797.
* 3-Hydroxyglutaryl-[acp] methyl ester <=> Enoylglutaryl-[acp] methyl ester. 3-Hydroxyglutaryl-[acp] methyl ester <=> Enoylglutaryl-[acp] methyl ester + H2O (R10117, EC 4.2.1.59). Catalysed by 3-hydroxyacyl-[acyl-carrier-protein] dehydratase: 126795880.
* Glutaryl-[acp] methyl ester <=> 3-Ketopimeloyl-[acp] methyl ester. Glutaryl-[acp] methyl ester + Malonyl-[acyl-carrier protein] <=> 3-Ketopimeloyl-[acp] methyl ester + CO2 + Acyl-carrier protein (R10119, EC 2.3.1.179). Catalysed by 3-oxoacyl-[acyl-carrier-protein] synthase II: 126798797.
* 3-Hydroxypimeloyl-[acp] methyl ester <=> Enoylpimeloyl-[acp] methyl ester. 3-Hydroxypimeloyl-[acp] methyl ester <=> Enoylpimeloyl-[acp] methyl ester + H2O (R10121, EC 4.2.1.59). Catalysed by 3-hydroxyacyl-[acyl-carrier-protein] dehydratase: 126795880.
* (+)-Pinoresinol <=> Lariciresinol. Lariciresinol + NADP+ <=> (+)-Pinoresinol + NADPH + H+ (R10225, EC 1.23.1.1). Catalysed by pinoresinol/lariciresinol reductase: 126794693, 126794822, 126794823.
* Lariciresinol <=> Secoisolariciresinol. Secoisolariciresinol + NADP+ <=> Lariciresinol + NADPH + H+ (R10226, EC 1.23.1.2). Catalysed by pinoresinol/lariciresinol reductase: 126794693, 126794822, 126794823.
* D-Xylulose <=> D-Xylulose 5-phosphate. ATP + D-Xylulose <=> ADP + D-Xylulose 5-phosphate (R01639, EC 2.7.1.17). Catalysed by xylulokinase: 126795797.
* O-Phospho-L-homoserine <=> L-Cystathionine. O-Phospho-L-homoserine + L-Cysteine <=> L-Cystathionine + Orthophosphate (R13363, EC 2.5.1.160). Catalysed by plant cystathionine gamma-synthase: 126797785.
* (GlcNAc)3 (Man)5 (Asn)1 <=> (GlcNAc)3 (Man)3 (Asn)1. G00013 + 2 H2O <=> G00014 + 2 alpha-D-Mannose (R05984, EC 3.2.1.114). Catalysed by alpha-mannosidase II: 126801174.
* (GlcNAc)3 (Man)3 (Asn)1 <=> (GlcNAc)4 (Man)3 (Asn)1. UDP-N-acetyl-D-glucosamine + G00014 <=> UDP + G00015 (R05985, EC 2.4.1.143). Catalysed by alpha-1,6-mannosyl-glycoprotein beta-1,2-N-acetylglucosaminyltransferase: 126798900.
* (GlcNAc)4 (Man)3 (Asn)1 <=> (GlcNAc)5 (Man)3 (Asn)1. UDP-N-acetyl-D-glucosamine + G00015 <=> UDP + G00019 (R05986, EC 2.4.1.144). Catalysed by beta-1,4-mannosyl-glycoprotein beta-1,4-N-acetylglucosaminyltransferase: 126790427.
* (GlcA)2 (GlcNAc)2 (S)2 <=> (GlcA)2 (GlcNAc)1 (S)2. G13038 + H2O <=> G13039 + N-Acetyl-D-glucosamine (R07816, EC 3.2.1.50). Catalysed by alpha-N-acetylglucosaminidase: 126796371.
* 5-Carboxy-2-pentenoyl-CoA <=> (3S)-3-Hydroxyadipyl-CoA. 5-Carboxy-2-pentenoyl-CoA + H2O <=> (3S)-3-Hydroxyadipyl-CoA (R06942, EC 4.2.1.17). Catalysed by enoyl-CoA hydratase: 126790392.
* (3S)-3-Hydroxyadipyl-CoA <=> 3-Oxoadipyl-CoA. (3S)-3-Hydroxyadipyl-CoA + NAD+ <=> 3-Oxoadipyl-CoA + NADH + H+ (R06941, EC 1.1.1.157). Catalysed by 3-hydroxybutyryl-CoA dehydrogenase: 126789260.
* Coproporphyrinogen III <=> Coproporphyrin III. Coproporphyrinogen III + 3 Oxygen <=> Coproporphyrin III + 3 Hydrogen peroxide (R04178, EC 1.3.3.15). Catalysed by protoporphyrinogen/coproporphyrinogen III oxidase: 126798620.
* (2S,3R)-3-Hydroxybutane-1,2,3-tricarboxylate <=> Succinate. (2S,3R)-3-Hydroxybutane-1,2,3-tricarboxylate <=> Pyruvate + Succinate (R00409, EC 4.1.3.30). Catalysed by isocitrate/methylisocitrate lyase: 126799947.
* (6Z,9Z,12Z,15Z,18Z,21Z)-Tetracosahexaenoyl-CoA => (2E,6Z,9Z,12Z,15Z,18Z,21Z)-Tetracosaheptaenoyl-CoA. (6Z,9Z,12Z,15Z,18Z,21Z)-Tetracosahexaenoyl-CoA + Oxygen <=> (2E,6Z,9Z,12Z,15Z,18Z,21Z)-Tetracosaheptaenoyl-CoA + Hydrogen peroxide (R07934, EC 1.3.3.6). Catalysed by acyl-CoA oxidase: 126793694.
* (6Z,9Z,12Z,15Z,18Z)-Tetracosapentaenoyl-CoA => (2E,6Z,9Z,12Z,15Z,18Z)-Tetracosahexaenoyl-CoA. (6Z,9Z,12Z,15Z,18Z)-Tetracosapentaenoyl-CoA + Oxygen <=> (2E,6Z,9Z,12Z,15Z,18Z)-Tetracosahexaenoyl-CoA + Hydrogen peroxide (R07950, EC 1.3.3.6). Catalysed by acyl-CoA oxidase: 126793694.
* N-Acetyl-L-citrulline <=> L-Citrulline. N-Acetyl-L-citrulline + H2O <=> Acetate + L-Citrulline (R09107, EC 3.5.1.16). Catalysed by acetylornithine deacetylase: 126793622.
* Indoleglycerol phosphate <=> Indole. Indoleglycerol phosphate <=> Indole + D-Glyceraldehyde 3-phosphate (R02340, EC 4.2.1.20). Catalysed by tryptophan synthase beta chain: 126799566.
* S-Adenosyl-L-methionine <=> Nicotianamine. 3 S-Adenosyl-L-methionine <=> 3 5'-Methylthioadenosine + Nicotianamine (R00075, EC 2.5.1.43). Catalysed by nicotianamine synthase: 126799344.
* Acetate <=> Acetyl-CoA. ATP + Acetate + CoA <=> AMP + Diphosphate + Acetyl-CoA (R00235, EC 6.2.1.1). Catalysed by acetyl-CoA synthetase: 126797494; acetate/butyrate---CoA ligase: 126790295.
* Formate + Tetrahydrofolate <=> 10-Formyltetrahydrofolate. Tetrahydrofolate + Formate + ATP <=> ADP + Orthophosphate + 10-Formyltetrahydrofolate (R00943, EC 6.3.4.3). Catalysed by formate--tetrahydrofolate ligase: 126789335.
* 5,10-Methylenetetrahydrofolate <=> 5-Methyltetrahydrofolate. 5-Methyltetrahydrofolate + NAD+ <=> 5,10-Methylenetetrahydrofolate + NADH + H+ (R07168, EC 1.5.1.54). Catalysed by methylenetetrahydrofolate reductase (NADH): 126785730.
* 2-Oxo-3-hydroxy-4-phosphobutanoate <=> O-Phospho-4-hydroxy-L-threonine. O-Phospho-4-hydroxy-L-threonine + 2-Oxoglutarate <=> 2-Oxo-3-hydroxy-4-phosphobutanoate + L-Glutamate (R05085, EC 2.6.1.52). Catalysed by phosphoserine aminotransferase: 126782226.
* Pyridoxine phosphate <=> Pyridoxal phosphate. Pyridoxine phosphate + Oxygen <=> Hydrogen peroxide + Pyridoxal phosphate (R00278, EC 1.4.3.5). Catalysed by pyridoxamine 5'-phosphate oxidase: 126801851.
* D-Glyceraldehyde 3-phosphate <=> 3-Phospho-D-glycerate. D-Glyceraldehyde 3-phosphate + NADP+ + H2O <=> 3-Phospho-D-glycerate + NADPH + H+ (R01058, EC 1.2.1.9). Catalysed by glyceraldehyde-3-phosphate dehydrogenase (NADP+): 126798347.
* AMP <=> IMP. AMP + H2O <=> IMP + Ammonia (R00181, EC 3.5.4.6). Catalysed by AMP deaminase: 126798391.
* Hypoxanthine <=> Xanthine. Hypoxanthine + NAD+ + H2O <=> Xanthine + NADH + H+ (R01768, EC 1.17.1.4). Catalysed by xanthine dehydrogenase/oxidase: 126786572.
* Hypoxanthine <=> Xanthine. Hypoxanthine + Oxygen + H2O <=> Xanthine + Hydrogen peroxide (R01769, EC 1.17.3.2). Catalysed by xanthine dehydrogenase/oxidase: 126786572.
* 2-trans,6-trans-Farnesal <=> Farnesoic acid. 2-trans,6-trans-Farnesal + NAD+ + H2O <=> Farnesoic acid + NADH + H+ (R08146, EC 1.2.1.3). Catalysed by aldehyde dehydrogenase (NAD+): 126783566, 126790303, 126794357, 126798733, 126800451, 126804985.
* L-Glutamine <=> Carbamoyl phosphate. 2 ATP + L-Glutamine + HCO3- + H2O <=> 2 ADP + Orthophosphate + L-Glutamate + Carbamoyl phosphate (R00575, EC 6.3.5.5). Catalysed by carbamoyl-phosphate synthase large subunit: 126805013; carbamoyl-phosphate synthase small subunit: 126789432.
* Carbamoyl phosphate <=> N-Carbamoyl-L-aspartate. Carbamoyl phosphate + L-Aspartate <=> Orthophosphate + N-Carbamoyl-L-aspartate (R01397, EC 2.1.3.2). Catalysed by aspartate carbamoyltransferase catalytic subunit: 126782816.
* N-Carbamoyl-L-aspartate <=> (S)-Dihydroorotate. (S)-Dihydroorotate + H2O <=> N-Carbamoyl-L-aspartate (R01993, EC 3.5.2.3). Catalysed by dihydroorotase: 126798635.
* (S)-Dihydroorotate <=> Orotate. (S)-Dihydroorotate + Quinone <=> Orotate + Hydroquinone (R01868, EC 1.3.5.2). Catalysed by dihydroorotate dehydrogenase: 126786138.
* Orotate + 5-Phospho-alpha-D-ribose 1-diphosphate <=> Orotidine 5'-phosphate. Orotidine 5'-phosphate + Diphosphate <=> Orotate + 5-Phospho-alpha-D-ribose 1-diphosphate (R01870, EC 2.4.2.10). Catalysed by uridine monophosphate synthetase: 126801802.
* Orotidine 5'-phosphate <=> UMP. Orotidine 5'-phosphate <=> UMP + CO2 (R00965, EC 4.1.1.23). Catalysed by uridine monophosphate synthetase: 126801802.
* Starch <=> Maltodextrin. Starch + n H2O <=> (n+1) Maltodextrin (R11261, EC 3.2.1.68). Catalysed by isoamylase: 126784149, 126792886, 126794907.
* (2R)-3-Sulfolactate <=> 3-Sulfopyruvate. (2R)-3-Sulfolactate + NAD+ <=> 3-Sulfopyruvate + NADH + H+ (R07136, EC 1.1.1.37). Catalysed by malate dehydrogenase: 126782777, 126788183, 126794204.
* p-Coumaroyl-CoA <=> Naringenin chalcone. p-Coumaroyl-CoA + 3 Malonyl-CoA <=> Naringenin chalcone + 4 CoA + 3 CO2 (R01613, EC 2.3.1.74). Catalysed by chalcone synthase: 126802910.
* L-Aspartate <=> beta-Alanine. L-Aspartate <=> beta-Alanine + CO2 (R00489, EC 4.1.1.15). Catalysed by glutamate decarboxylase: 126790628.
* Sarcosine <=> Glycine. Sarcosine + H2O + Oxygen <=> Glycine + Formaldehyde + Hydrogen peroxide (R00610, EC 1.5.3.1). Catalysed by sarcosine oxidase / L-pipecolate oxidase: 126784455.
* N-Acetyl-alpha-D-galactosamine 1-phosphate <=> UDP-N-acetyl-D-galactosamine. UTP + N-Acetyl-alpha-D-galactosamine 1-phosphate <=> Diphosphate + UDP-N-acetyl-D-galactosamine (R10183, EC 2.7.7.83). Catalysed by UDP-N-acetylglucosamine/UDP-N-acetylgalactosamine diphosphorylase: 126789518.
* Testosterone <=> Dihydrotestosterone. Dihydrotestosterone + NADP+ <=> Testosterone + NADPH + H+ (R02497, EC 1.3.1.22). Catalysed by 3-oxo-5-alpha-steroid 4-dehydrogenase 3 / polyprenol reductase: 126783137.
* 1D-myo-Inositol 1,3,4,5-tetrakisphosphate <=> 1D-myo-Inositol 1,3,4-trisphosphate. 1D-myo-Inositol 1,3,4,5-tetrakisphosphate + H2O <=> 1D-myo-Inositol 1,3,4-trisphosphate + Orthophosphate (R03430, EC 3.1.3.56). Catalysed by type I inositol polyphosphate 5-phosphatase IP5P1/2: 126795148.
* 1D-myo-Inositol 1,3,4-trisphosphate <=> D-myo-Inositol 3,4-bisphosphate. 1D-myo-Inositol 1,3,4-trisphosphate + H2O <=> D-myo-Inositol 3,4-bisphosphate + Orthophosphate (R03427, EC 3.1.3.57). Catalysed by 3'(2'), 5'-bisphosphate nucleotidase / inositol polyphosphate 1-phosphatase: 126789215.
* 1D-myo-Inositol 3-phosphate <=> myo-Inositol. 1D-myo-Inositol 3-phosphate + H2O <=> myo-Inositol + Orthophosphate (R01187, EC 3.1.3.25). Catalysed by myo-inositol-1(or 4)-monophosphatase: 126787196; inositol-phosphate phosphatase / L-galactose 1-phosphate phosphatase: 126785986; inositol-phosphate phosphatase / L-galactose 1-phosphate phosphatase / histidinol-phosphatase: 126783890.
* L-Arginine <=> Agmatine. L-Arginine <=> Agmatine + CO2 (R00566, EC 4.1.1.19). Catalysed by arginine decarboxylase: 126784588.
* N4-Acetylaminobutanal <=> 4-Acetamidobutanoate. N4-Acetylaminobutanal + NAD+ + H2O <=> 4-Acetamidobutanoate + NADH + H+ (R05050, EC 1.2.1.3). Catalysed by aldehyde dehydrogenase (NAD+): 126783566, 126790303, 126794357, 126798733, 126800451, 126804985; aldehyde dehydrogenase family 7 member A1: 126804059.
